One subsystem of Path2Models BMID000000141546, a genome-scale metabolic model of Methanocaldococcus fervens (strain DSM 4213 / JCM 157852 / AG86): 1 reaction and 1 gene.
The model assigns no subsystems; reactions are grouped by the KEGG pathway of their KEGG reaction, so a group may be only a fragment of its pathway. Arrows are two-way because the pipeline did not curate directions.

1. Acetyl-CoA:acetyl-CoA C-acetyltransferase, EC 2.3.1.16, 2.3.1.9
   CoA + acetoacetyl-CoA(4-) ⇌ 2 acetyl-CoA(4-)  (intracellular)
   Genes: MEFER_RS07505
   KEGG R00238

Subsystem: Tryptophan metabolism